One subsystem of Rectum.out.p_ctg.gfa.seq.fa.len.circular.fa.179 (ParkinsonLab/ChickenGIT_modeling), a genome-scale metabolic model of an organism or community that the file does not name: 3 reactions and 1 gene.

1. 5,6-Dihydrouracil:NADP+ oxidoreductase, EC 1.3.1.2
   NADP + Hydrouracil ⇌ H+ + NADPH + Uracil  (cytosol)
   Genes: Rectum_out_p_ctg_gfa_seq_fa_len_circular_500387_499134

2. 5,6-Dihydrothymine:NADP+ oxidoreductase, EC 1.3.1.2
   NADP + Dihydrothymine ⇌ H+ + NADPH + Thymine  (cytosol)
   Genes: Rectum_out_p_ctg_gfa_seq_fa_len_circular_500387_499134

3. 5,6-dihydro-5-fluorouracil:NADP+ 5-oxidoreductase, EC 1.3.1.2
   H+ + NADPH + 5-FU ⇌ NADP + 5-Fluorodihydrouracil  (cytosol)
   Genes: Rectum_out_p_ctg_gfa_seq_fa_len_circular_500387_499134

Subsystem: uracil degradation I (reductive)